Lactobacillus kefiranofaciens ZW3 (Tjmoutinho/Lactobacillus): Cysteine and methionine metabolism
Organism: Lactobacillus kefiranofaciens ZW3
8 reactions and 9 genes.
The model file names no subsystems; reactions are grouped by the subsystem or pathway that their identifiers have in BiGG, VMH, KEGG or MetaCyc, so a group may be only a fragment of its pathway.

1. Methylthioadenosine methylthioribohydrolase, EC 3.2.2.16, 3.2.2.9
   H2O + 5-Methylthioadenosine <=> Adenine + 5-Methylthio-D-ribose  (cytosol)
   Genes: 1033837_._3_._peg_._1134 and 1033837_._3_._peg_._1134

2. S-Adenosyl-L-homocysteine homocysteinylribohydrolase, EC 3.2.2.9
   H2O + S-Adenosyl-homocysteine <=> Adenine + S-Ribosylhomocysteine  (cytosol)
   Genes: 1033837_._3_._peg_._1134 and 1033837_._3_._peg_._1134

3. O3-acetyl-L-serine:hydrogen-sulfide 2-amino-2-carboxyethyltransferase, EC 2.5.1.47, 2.5.1.65
   H2S + O-Acetyl-L-serine => Acetate + L-Cysteine  (cytosol)
   Genes: 1033837_._3_._peg_._696

4. 5-Methyltetrahydropteroyltri-L-glutamate:L-homocysteine S-methyltransferase, EC 2.1.1.14
   Homocysteine + 5-Methyltetrahydropteroyltri-L-glutamate <=> L-Methionine + Tetrahydropteroyltri-L-glutamate  (cytosol)
   Genes: 1033837_._3_._peg_._2238

5. ATP:L-methionine S-adenosyltransferase, EC 2.5.1.6
   H2O + ATP + L-Methionine => Phosphate + PPi + S-Adenosyl-L-methionine + H+  (cytosol)
   Genes: 1033837_._3_._peg_._351

6. S-Adenosyl-L-methionine:L-homocysteine S-methyltransferase, EC 2.1.1.10
   S-Adenosyl-L-methionine + Homocysteine => S-Adenosyl-homocysteine + L-Methionine + H+  (cytosol)
   Genes: 1033837_._3_._peg_._953

7. 3-Mercaptolactate:NAD+ oxidoreductase, EC 1.1.1.27
   NAD + 3-Mercaptolactate <=> NADH + H+ + Mercaptopyruvate  (cytosol)
   Genes: 1033837_._3_._peg_._1044 or 1033837_._3_._peg_._2345 or 1033837_._3_._peg_._480

8. Succinyl-CoA:L-homoserine O-succinyltransferase, EC 2.3.1.46
   Succinyl-CoA + L-Homoserine => CoA + O-Succinyl-L-homoserine  (cytosol)
   Genes: 1033837_._3_._peg_._697